One subsystem of Path2Models BMID000000142301, a genome-scale metabolic model of Treponema pallidum subsp. pallidum str. Mexico A: 13 reactions and 6 genes.
The model assigns no subsystems; reactions are grouped by the KEGG pathway of their KEGG reaction, so a group may be only a fragment of its pathway. Arrows are two-way because the pipeline did not curate directions.

reaction | equation | compartment | EC | gene rule | PMID
ATP:D-mannose 6-phosphotransferase | H(+) + D-mannopyranose 6-phosphate(2-) + ADP ⇌ D-mannopyranose + ATP | intracellular | 2.7.1.1, 2.7.1.7 | TPAMA_0505 | -
Protein-N(pai)-phosphohistidine:sugar N(pai)-phosphotransferase | 2 H(+) + D-mannopyranose 6-phosphate(2-) + Protein histidine ⇌ D-mannopyranose + Protein N(pi)-phospho-L-histidine | intracellular | 2.7.1.69 | TPAMA_0505 | -
Phosphoenolpyruvate:UDP-N-acetyl-D-glucosamine 1-carboxyvinyl-transferase | UDP-N-acetyl-alpha-D-glucosamine(2-) + phosphoenolpyruvate ⇌ UDP-N-acetyl-3-O-(1-carboxylatovinyl)-alpha-D-glucosamine + phosphate | intracellular | 2.5.1.7 | TPAMA_0029 | -
UDP-N-acetylmuramate:NADP+ oxidoreductase | H(+) + NADH(2-) + UDP-N-acetyl-3-O-(1-carboxylatovinyl)-alpha-D-glucosamine ⇌ UDP-N-acetyl-alpha-D-muramate + NAD(+) | intracellular | 1.1.1.158 | TPAMA_0090 | -
UDP-N-acetylmuramate:NADP+ oxidoreductase | H(+) + UDP-N-acetyl-3-O-(1-carboxylatovinyl)-alpha-D-glucosamine + NADPH ⇌ NADP(+) + UDP-N-acetyl-alpha-D-muramate | intracellular | 1.1.1.158 | TPAMA_0090 | -
alpha-D-Glucose 6-phosphate ketol-isomerase | beta-D-fructofuranose 6-phosphate(2-) ⇌ alpha-D-glucose 6-phosphate(2-) | intracellular | 5.3.1.9 | TPAMA_0475 | -
alpha-D-Glucose 1-phosphate 1,6-phosphomutase | alpha-D-glucose 6-phosphate(2-) ⇌ alpha-D-glucose 1-phosphate(2-) | intracellular | 5.4.2.10, 5.4.2.2, 5.4.2.5, 5.4.2.6, 5.4.2.8 | TPAMA_0642 | -
ATP:alpha-D-glucose 6-phosphotransferase | H(+) + alpha-D-glucose 6-phosphate(2-) + ADP ⇌ ATP + alpha-D-glucose | intracellular | 2.7.1.1, 2.7.1.2 | TPAMA_0505 | -
Polyphosphate:D-glucose 6-phosphotransferase | an oligophosphate + alpha-D-glucose ⇌ an oligophosphate + alpha-D-glucose 6-phosphate(2-) | intracellular | 2.7.1.63 | TPAMA_0505 | -
ATP:D-fructose 6-phosphotransferase | H(+) + ADP + beta-D-fructofuranose 6-phosphate(2-) ⇌ beta-D-fructofuranose + ATP | intracellular | 2.7.1.1, 2.7.1.4 | TPAMA_0505 | -
L-glutamine:D-fructose-6-phosphate isomerase (deaminating) | L-glutamine zwitterion + beta-D-fructofuranose 6-phosphate(2-) ⇌ 2-ammonio-2-deoxy-D-glucopyranose 6-phosphate(1-) + L-glutamate | intracellular | 2.6.1.16 | TPAMA_0861 | -
ATP:D-glucosamine 6-phosphotransferase | H(+) + 2-ammonio-2-deoxy-D-glucopyranose 6-phosphate(1-) + ADP ⇌ ATP + 2-ammonio-2-deoxy-D-glucopyranose | intracellular | 2.7.1.1, 2.7.1.59, 2.7.1.8 | TPAMA_0505 | -
D-glucosamine-6-phosphate aminohydrolase (ketol isomerizing) | H2O + 2-ammonio-2-deoxy-D-glucopyranose 6-phosphate(1-) ⇌ NH4(+) + beta-D-fructofuranose 6-phosphate(2-) | intracellular | 3.5.99.6 | TPAMA_0861 | -

Genes: TPAMA_0475, TPAMA_0642, TPAMA_0505, TPAMA_0861, TPAMA_0029, TPAMA_0090

Subsystem: Amino sugar and nucleotide sugar metabolism